Citric Acid Cycle in Kocuria rhizophila DC2201
Subsystem of KBase model GCF_000010285.1, a genome-scale metabolic model of Kocuria rhizophila DC2201. It holds 3 reactions and 8 genes.
The model file names no subsystems; reactions are grouped by the subsystem or pathway that their identifiers have in BiGG, VMH, KEGG or MetaCyc, so a group may be only a fragment of its pathway.

- Fumarate + 2-Demethylmenaquinol 8 <-> Succinate + 2-Demethylmenaquinone 8 in the cytosol. fumarate reductase (EC 1.3.99.1), encoded by (KRH_RS03630 and KRH_RS08820) or (KRH_RS08815 and KRH_RS08810) or (KRH_RS03630 and KRH_RS03625 and KRH_RS01250 and KRH_RS08820 and KRH_RS08825).
- Fumarate + Menaquinol 8 <-> Succinate + Menaquinone 8 in the cytosol. fumarate reductase (EC 1.3.99.1), encoded by (KRH_RS03630 and KRH_RS08820) or (KRH_RS08815 and KRH_RS08810) or (KRH_RS03630 and KRH_RS03625 and KRH_RS01250 and KRH_RS08820 and KRH_RS08825).
- L-Malate + Menaquinone 8 -> Oxaloacetate + Menaquinol 8 in the cytosol. Malate dehydrogenase (menaquinone 8 as acceptor) (EC 1.1.99.16), encoded by KRH_RS04910.

Genes: KRH_RS03630, KRH_RS08820, KRH_RS08815, KRH_RS08810, KRH_RS03625, KRH_RS01250, KRH_RS08825, KRH_RS04910